459 (emmaatlls/git_repository_emma): Pentose phosphate pathway
Organism: an organism or community that the file does not name
14 reactions and 15 genes.
The model file names no subsystems; reactions are grouped by the subsystem or pathway that their identifiers have in BiGG, VMH, KEGG or MetaCyc, so a group may be only a fragment of its pathway.

reaction | equation | compartment | EC | gene rule | PMID
FBA3: Sedoheptulose 1,7-bisphosphate D-glyceraldehyde-3-phosphate-lyase | Sedoheptulose 1,7-bisphosphate <-> Dihydroxyacetone phosphate + D-Erythrose 4-phosphate | cytosol | 4.1.2.13 | FOINLA_06492 | -
TALA: Transaldolase | Glyceraldehyde 3-phosphate + Sedoheptulose 7-phosphate <-> D-Erythrose 4-phosphate + D-Fructose 6-phosphate | cytosol | 2.2.1.2 | FOINLA_02317 | -
TKT2: Transketolase | D-Erythrose 4-phosphate + D-Xylulose 5-phosphate <-> D-Fructose 6-phosphate + Glyceraldehyde 3-phosphate | cytosol | 2.2.1.1 | FOINLA_01977 or FOINLA_05638 or FOINLA_05639 or (FOINLA_05638 and FOINLA_05639) | -
TKT1: Transketolase | Alpha-D-Ribose 5-phosphate + D-Xylulose 5-phosphate <-> Glyceraldehyde 3-phosphate + Sedoheptulose 7-phosphate | cytosol | 2.2.1.1 | FOINLA_01977 or FOINLA_05638 or FOINLA_05639 or (FOINLA_05638 and FOINLA_05639) | -
G6PDH2r: Glucose 6-phosphate dehydrogenase | D-Glucose 6-phosphate + NADP+ <-> 6-phospho-D-glucono-1,5-lactone + H+ + NADPH | cytosol | 1.1.1.363, 1.1.1.49 | FOINLA_03287 | -
PGL: 6-phosphogluconolactonase | 6-phospho-D-glucono-1,5-lactone + H2O -> 6-Phospho-D-gluconate + H+ | cytosol | 3.1.1.31 | FOINLA_03286 | -
EDD: 6-phosphogluconate dehydratase | 6-Phospho-D-gluconate -> 2-Dehydro-3-deoxy-D-gluconate 6-phosphate + H2O | cytosol | 4.2.1.12 | FOINLA_03284 | -
EDA: 2-dehydro-3-deoxy-phosphogluconate aldolase | 2-Dehydro-3-deoxy-D-gluconate 6-phosphate -> Glyceraldehyde 3-phosphate + Pyruvate | cytosol | 4.1.2.14, 4.1.2.55 | FOINLA_02119 | -
GND: Phosphogluconate dehydrogenase | 6-Phospho-D-gluconate + NADP+ -> CO2 + NADPH + D-Ribulose 5-phosphate | cytosol | 1.1.1.351, 1.1.1.44 | FOINLA_04680 | -
RPE: Ribulose 5-phosphate 3-epimerase | D-Ribulose 5-phosphate <-> D-Xylulose 5-phosphate | cytosol | 5.1.3.1 | FOINLA_04474 | -
PKETX: Phosphoketolase (xylulose-5-phosphate utilizing) | Phosphate + D-Xylulose 5-phosphate -> Acetyl phosphate + Glyceraldehyde 3-phosphate + H2O | cytosol | - | FOINLA_05988 | -
RPI: Ribose-5-phosphate isomerase | Alpha-D-Ribose 5-phosphate <-> D-Ribulose 5-phosphate | cytosol | 5.3.1.6 | FOINLA_04576 or FOINLA_05146 | -
G6PI: Glucose 6 phosphate isomerase | D-Glucose 6-phosphate <-> Beta D glucose 6 phosphate | cytosol | 5.1.3.15, 5.3.1.9 | FOINLA_03074 | -
G6PBDH: Beta-D-Glucose-6-phosphate NADP+ 1-oxoreductase | Beta D glucose 6 phosphate + NADP+ -> 6-phospho-D-glucono-1,5-lactone + H+ + NADPH | cytosol | 1.1.1.363, 1.1.1.49 | FOINLA_03287 | -